Carbohydrates and related molecules in an organism or community that the file does not name
Subsystem of SRR9274647.asm1 (Gibbons-Lab/2021_microbiome_course_data), a genome-scale metabolic model of an organism or community that the file does not name. It holds 6 reactions and 4 genes.
The model file names no subsystems; reactions are grouped by the subsystem or pathway that their identifiers have in BiGG, VMH, KEGG or MetaCyc, so a group may be only a fragment of its pathway.

reaction | equation | compartment | EC | gene rule | PMID
Alpha amylase | Starch => Dextrin | extracellular space | 3.2.1.1 | k141_7_4 | -
Arabinose reductase | L-Arabinose + H+ + NADPH <=> L Arabinitol + NADP+ | cytosol | 1.1.1.2, 1.1.1.21 | k141_19_255 | -
Gluconokinase | ATP + D Gluconate <=> 6-Phospho-D-gluconate + ADP + H+ | cytosol | 2.7.1.12 | - | -
Methyl cis aconitase | 2-Methylcitrate <=> Methylisocitrate | cytosol | - | - | -
Maltodextrin glucosidase  dextrin | Dextrin + 2 H2O => 2 D-Glucose | cytosol | - | k141_22_3 | -
Tartrate decarboxylase | H+ + L-tartrate => CO2 + (R)-Glycerate | cytosol | 4.1.1.73 | k141_6_21 | -

Genes: k141_7_4, k141_19_255, k141_22_3, k141_6_21